BiGGr 562_19193: Cofactor and Prosthetic Group Metabolism
Organism: Escherichia coli (genome 562.19193)
5 reactions and 7 genes.
The model file names no subsystems; reactions are grouped by the subsystem or pathway that their identifiers have in BiGG, VMH, KEGG or MetaCyc, so a group may be only a fragment of its pathway.

1. riboflavin synthase
   5-amino-6-(D-ribitylamino)uracil + (2S)-2-hydroxy-3-oxobutyl phosphate(2-) → 6,7-dimethyl-8-(1-D-ribityl)lumazine + 2 H2O + phosphate  (cytosol)
   Genes: JJELMMLE_00417

2. pyridoxal kinase
   ATP(4-) + pyridoxal → ADP(3-) + hydron + pyridoxal 5'-phosphate(2-)  (cytosol)
   Genes: JJELMMLE_02618 or JJELMMLE_01744

3. superoxide dismutase
   2 hydron + 2 superoxide → hydrogen peroxide + dioxygen  (cytosol)
   Genes: JJELMMLE_04293 or JJELMMLE_01764

4. hydroxyethylthiazole kinase
   5-(2-hydroxyethyl)-4-methylthiazole + ATP(4-) → 4-methyl-5-(2-phosphonatooxyethyl)thiazole(2-) + ADP(3-) + hydron  (cytosol)
   Genes: JJELMMLE_02244

5. phosphopantothenate-cysteine ligase
   (R)-4'-phosphonatopantothenate(3-) + CTP(4-) + L-cysteine zwitterion → N-[(R)-4-phosphonatopantothenoyl]-L-cysteinate(3-) + cytidine 5'-monophosphate(2-) + hydron + diphosphate(3-)  (cytosol)
   Genes: JJELMMLE_04014